Arachidonic acid metabolism in Prevotella ruminicola (strain ATCC 19189 / JCM 8958 / 23)
Subsystem of Path2Models BMID000000141980, a genome-scale metabolic model of Prevotella ruminicola (strain ATCC 19189 / JCM 8958 / 23). It holds 2 reactions and 2 genes.
The model assigns no subsystems; reactions are grouped by the KEGG pathway of their KEGG reaction, so a group may be only a fragment of its pathway. Arrows are two-way because the pipeline did not curate directions.

- 15(S)-HPETE(1-) + 2 glutathione <=> glutathione disulfide(2-) + H2O + 15(S)-HETE(1-) in the intracellular. Glutathione: 15-HPETE oxidoreductase (EC 1.11.1.9), encoded by PRU_RS06970 or PRU_RS14300.
- 2 glutathione + 5(S)-HPTE <=> glutathione disulfide(2-) + H2O + 5-hydroxy-6E,8Z,11Z,14Z-icosatetraenoate in the intracellular. Glutathione: 5-HPETE oxidoreductase (EC 1.11.1.9), encoded by PRU_RS06970 or PRU_RS14300.